One subsystem of creinhardtii_no_underscores (svooss/iSO1949_N_oceanica-GEM), a genome-scale metabolic model of Chlamydomonas reinhardtii: 5 reactions and 6 genes.

- Citrate <-> Isocitrate in the mitochondria. Aconitate hydratase, mitochondrial (EC 4.2.1.3), encoded by Cre01.g042750.t1.2.
- Fumarate + H2O <-> L-Malate in the mitochondria. fumarate hydratase (EC 4.2.1.2), encoded by Cre01.g020223.t1.1 or Cre06.g254400.t1.1.
- Isocitrate + NADP+ <-> 2-Oxoglutarate + CO2 + NADPH in the cytosol. isocitrate dehydrogenase (NADP), encoded by Cre04.g214500.t1.1.
- Isocitrate + NADP+ <-> 2-Oxoglutarate + CO2 + NADPH in the chloroplast. Isocitrate dehydrogenase (NADP+), reversible (EC 1.1.1.42), no gene assigned.
- ATP + CoA + Succinate + H+ <-> ADP + Phosphate + Succinyl-CoA in the mitochondria. succinyl-CoA ligase (ADP-forming) (EC 6.2.1.5), encoded by Cre17.g703700.t1.1 and Cre03.g193850.t1.2.

Subsystem: TCA cycle;CO2 fixation